Organism: Saccharomyces cerevisiae S288C
Source: YMDB

Reactions of these enzymes among the pathway's metabolites
1. PA(10:0/14:1(9Z)) + Hydrogen Ion + Cytidine triphosphate => Pyrophosphate + CDP-DG(10:0/14:1(9Z)); enzyme: Phosphatidate cytidylyltransferase (CDS1), Phosphatidate cytidylyltransferase, mitochondrial (TAM41)
2. CDP-DG(10:0/14:1(9Z)) + Glycerol 3-phosphate => PGP(16:0/16:0) + Hydrogen Ion + Cytidine monophosphate; enzyme: CDP-diacylglycerol--glycerol-3-phosphate 3-phosphatidyltransferase (PGS1)
3. PGP(16:0/16:0) + water => phosphate + PG(16:0/16:0); enzyme: Phosphatidylglycerophosphatase GEP4, mitochondrial (GEP4)
4. PG(16:0/16:0) + CDP-DG(22:0/26:1(9Z)) => Cytidine monophosphate + Hydrogen Ion + CL(10:0/14:1(9Z)/22:0/26:1(9Z)); enzyme: Cardiolipin synthase (CRD1)
5. CL(10:0/14:1(9Z)/22:0/26:1(9Z)) => 1-MLCL(0:0/10:0/14:1(9Z)/22:0); enzyme: Cld1p (N1P9W4)
6. 2-MLCL(10:0/14:1(9Z)/22:0/0:0) => CL(10:0/14:1(9Z)/22:0/26:1(9Z)); enzyme: Taz1p (N1NWI7)

Proteins
Probable 1-acyl-sn-glycerol-3-phosphate acyltransferase (SLC1, YDL052C, P33333); Glycerol-3-phosphate O-acyltransferase 1 (GPT1, YBL011W, P32784); Glycerol-3-phosphate O-acyltransferase 2 (GPT2, YKR067W, P36148); Lysophospholipid acyltransferase (ALE1, YOR175C, Q08548); CDP-diacylglycerol--glycerol-3-phosphate 3-phosphatidyltransferase (PGS1, YCL004W, P25578); Phosphatidate cytidylyltransferase (CDS1, YBR029C, P38221); Cardiolipin synthase (CRD1, YDL142C, Q07560); Lipase 5 (TGL5, YOR081C, Q12043); Lipase 4 (TGL4, YKR089C, P36165); Phosphatidylglycerophosphatase GEP4, mitochondrial (GEP4, YHR100C, P38812); Taz1p (N1NWI7); Cld1p (N1P9W4); Mitochondrial distribution and morphology protein 35 (MDM35, YKL053C-A, O60200); Mitochondrial distribution and morphology protein 10 (MDM10, YAL010C, P18409); Maintenance of mitochondrial morphology protein 1 (MMM1, YLL006W, P41800); Mitochondrial distribution and morphology protein 34 (MDM34, YGL219C, P53083); Phosphatidate cytidylyltransferase, mitochondrial (TAM41, YGR046W, P53230); Protein UPS1, mitochondrial (UPS1, YLR193C, Q05776); Lysophosphatidic acid:oleoyl-CoA acyltransferase 1 (LOA1, YPR139C, Q06508); Mitochondrial distribution and morphology protein 12 (MDM12, YOL009C, Q92328)

Metabolites
Coenzyme A; Glycerol 3-phosphate; Pyrophosphate; LPA(16:0/0:0); Cytidine triphosphate; Palmityl-CoA; Dihydroxyacetone phosphate; Cytidine monophosphate; NADPH; NADP; hexadec-2-enoyl-CoA; palmitoyl-CoA; hydron; water; phosphate; PA(16:0/16:1(9Z)); CL(10:0/14:1(9Z)/22:0/26:1(9Z)); 1-MLCL(0:0/10:0/14:1(9Z)/22:0); 2-MLCL(10:0/14:1(9Z)/22:0/0:0); CDP-DG(10:0/14:1(9Z)); CDP-DG(22:0/26:1(9Z)); PA(10:0/14:1(9Z)); PGP(16:0/16:0); PG(16:0/16:0); Glycerone phosphate

Pathway: Cardiolipin Biosynthesis CL(10:0/14:1(9Z)/22:0/26:1(9Z)) (PW004719)